AGORA2 Bacillus cereus FRI 35: Pentose and glucuronate interconversions
Organism: Bacillus cereus FRI 35
12 reactions and 24 genes.

reaction | equation | compartment | EC | gene rule | PMID
L-arabinitol:NADP oxidoreductase | L-arabinitol + Nicotinamide adenine dinucleotide phosphate ⇌ L-arabinose + proton + Nicotinamide adenine dinucleotide phosphate - reduced | cytosol | 1.1.1.21 | BCK_RS10460 or BCK_RS07275 or BCK_RS15365 | -
L-arabinose isomerase | L-arabinose ⇌ L-Ribulose | cytosol | 5.3.1.4 | BCK_RS20625 | -
2-dehydro-3-deoxygluconokinase | 2-Dehydro-3-deoxy-D-gluconate + ATP → 2-Dehydro-3-deoxy-D-gluconate 6-phosphate + ADP + proton | cytosol | 2.7.1.178, 2.7.1.45 | BCK_RS04460 | -
D ribose aldose ketose isomerase | D-ribose ⇌ D-ribulose | cytosol | - | BCK_RS02130 | -
GDP-L-gulose-epimerase | GDP-L-gulose ⇌ GDP-L-galactose | cytosol | - | BCK_RS09585 | -
L-Galactono-1,4-lactone:oxygen 3-oxidoreductase | L-Galactono-1,4-lactone + O2 ⇌ L-ascorbate + Hydrogen peroxide + proton | cytosol | - | WP_001228063.1 or WP_014893237.1 or WP_000860376.1 | -
D-Galactono-1,4-lactone hydroxyacylhydrolase | gamma-D-Galactonolactone + Water ⇌ D-Galactonate + proton | cytosol | - | WP_001254065.1 | -
ATP:D-galacturonate 1-phosphotransferase | ATP + D-Galacturonate ⇌ ADP + D-Galacturonate 1-phosphate | cytosol | - | BCK_RS20190 or WP_000537087.1 or BCK_RS20480 or WP_000106116.1 or WP_000523912.1 | -
L-ribulose-5-phosphate 3-epimerase | L-Ribulose 5-phosphate ⇌ L-Xylulose 5-phosphate | cytosol | 5.1.3.22, 5.-.-.- | 1217984.3.3215_38.peg | -
UDP-N-acetyl-D-glucosaminuronate 4-epimerase | UDP-N-acetyl-D-glucosaminouronate ⇌ UDP-N-acetyl-D-galactosaminuronic acid | cytosol | - | BCK_RS09585 | -
UDPglucoseNAD+ oxidoreductase | Water + 2 Nicotinamide adenine dinucleotide + UDPglucose ⇌ 3 proton + 2 Nicotinamide adenine dinucleotide - reduced + UDP-D-glucuronate | cytosol | 1.1.1.22 | WP_000276549.1 or WP_000287659.1 or BCK_RS09580 or BCK_RS05810 or BCK_RS09915 | -
xylose isomerase | aldehydo-D-xylose ⇌ D-xylulose | cytosol | 5.3.1.5 | WP_000103652.1 or BCK_RS11275 | -